Metabolic pathways - Ziziphus jujuba (Chinese jujube) (part 1 of 12)
KEGG pathway zju01100
Organism: Ziziphus jujuba (Chinese jujube) (Eukaryotes > Plants > Eudicots > Buckthorn family)
Genes are placed on KEGG's reference pathway by orthology. The organism may not use every step.
Class: Pathway map

[Fatty acid biosynthesis, elongation (module M00083, complete in this genome)]
1) Acetyl-[acyl-carrier protein] + Malonyl-[acyl-carrier protein] <=> Acetoacetyl-[acp]. Acetyl-[acyl-carrier protein] + Malonyl-[acyl-carrier protein] <=> Acetoacetyl-[acp] + CO2 + Acyl-carrier protein (R04355, EC 2.3.1.179). Catalysed by 3-oxoacyl-[acyl-carrier-protein] synthase II: 107413660, 107417390, 107429805, 107434661, 107434672, 112492556, 125419388, 125423791.
2) Acetoacetyl-[acp] <=> (3R)-3-Hydroxybutanoyl-[acyl-carrier protein]. (3R)-3-Hydroxybutanoyl-[acyl-carrier protein] + NADP+ <=> Acetoacetyl-[acp] + NADPH + H+ (R04533, EC 1.1.1.100). Catalysed by 3-oxoacyl-[acyl-carrier protein] reductase: 107418159, 107428383, 107435286, 107435309, 132805139.
3) (3R)-3-Hydroxybutanoyl-[acyl-carrier protein] <=> But-2-enoyl-[acyl-carrier protein]. (3R)-3-Hydroxybutanoyl-[acyl-carrier protein] <=> But-2-enoyl-[acyl-carrier protein] + H2O (R04428, EC 4.2.1.59). Catalysed by 3-hydroxyacyl-[acyl-carrier-protein] dehydratase: 107425433, 107427465.
4) But-2-enoyl-[acyl-carrier protein] <=> Butyryl-[acp]. Butyryl-[acp] + NAD+ <=> But-2-enoyl-[acyl-carrier protein] + NADH + H+ (R04429, EC 1.3.1.9). Catalysed by enoyl-[acyl-carrier protein] reductase I: 107412646, 107432338. Alternatively: Butyryl-[acp] + NADP+ <=> But-2-enoyl-[acyl-carrier protein] + NADPH + H+ (R04430, EC 1.3.1.10, 1.3.1.-). Catalysed by enoyl-[acyl-carrier protein] reductase I: 107412646, 107432338; mitochondrial enoyl-[acyl-carrier protein] reductase / trans-2-enoyl-CoA reductase: 107411154.
5) Butyryl-[acp] + Malonyl-[acyl-carrier protein] <=> 3-Oxohexanoyl-[acp]. Butyryl-[acp] + Malonyl-[acyl-carrier protein] <=> 3-Oxohexanoyl-[acp] + CO2 + Acyl-carrier protein (R04952, EC 2.3.1.179). Catalysed by 3-oxoacyl-[acyl-carrier-protein] synthase II: 107413660, 107417390, 107429805, 107434661, 107434672, 112492556, 125419388, 125423791.
6) 3-Oxohexanoyl-[acp] <=> (3R)-3-Hydroxyhexanoyl-[acyl-carrier protein]. (3R)-3-Hydroxyhexanoyl-[acyl-carrier protein] + NADP+ <=> 3-Oxohexanoyl-[acp] + NADPH + H+ (R04953, EC 1.1.1.100). Catalysed by 3-oxoacyl-[acyl-carrier protein] reductase: 107418159, 107428383, 107435286, 107435309, 132805139.
7) (3R)-3-Hydroxyhexanoyl-[acyl-carrier protein] <=> trans-Hex-2-enoyl-[acp]. (3R)-3-Hydroxyhexanoyl-[acyl-carrier protein] <=> trans-Hex-2-enoyl-[acp] + H2O (R04954, EC 4.2.1.59). Catalysed by 3-hydroxyacyl-[acyl-carrier-protein] dehydratase: 107425433, 107427465.
8) trans-Hex-2-enoyl-[acp] <=> Hexanoyl-[acp]. Hexanoyl-[acp] + NAD+ <=> trans-Hex-2-enoyl-[acp] + NADH + H+ (R04955, EC 1.3.1.9). Catalysed by enoyl-[acyl-carrier protein] reductase I: 107412646, 107432338. Alternatively: Hexanoyl-[acp] + NADP+ <=> trans-Hex-2-enoyl-[acp] + NADPH + H+ (R04956, EC 1.3.1.10, 1.3.1.-). Catalysed by enoyl-[acyl-carrier protein] reductase I: 107412646, 107432338; mitochondrial enoyl-[acyl-carrier protein] reductase / trans-2-enoyl-CoA reductase: 107411154.
9) Hexanoyl-[acp] + Malonyl-[acyl-carrier protein] <=> 3-Oxooctanoyl-[acp]. Hexanoyl-[acp] + Malonyl-[acyl-carrier protein] <=> 3-Oxooctanoyl-[acp] + CO2 + Acyl-carrier protein (R04957, EC 2.3.1.179). Catalysed by 3-oxoacyl-[acyl-carrier-protein] synthase II: 107413660, 107417390, 107429805, 107434661, 107434672, 112492556, 125419388, 125423791.
10) 3-Oxooctanoyl-[acp] <=> (3R)-3-Hydroxyoctanoyl-[acyl-carrier protein]. (3R)-3-Hydroxyoctanoyl-[acyl-carrier protein] + NADP+ <=> 3-Oxooctanoyl-[acp] + NADPH + H+ (R04536, EC 1.1.1.100). Catalysed by 3-oxoacyl-[acyl-carrier protein] reductase: 107418159, 107428383, 107435286, 107435309, 132805139.
11) (3R)-3-Hydroxyoctanoyl-[acyl-carrier protein] <=> trans-Oct-2-enoyl-[acp]. (3R)-3-Hydroxyoctanoyl-[acyl-carrier protein] <=> trans-Oct-2-enoyl-[acp] + H2O (R04537, EC 4.2.1.59). Catalysed by 3-hydroxyacyl-[acyl-carrier-protein] dehydratase: 107425433, 107427465.
12) trans-Oct-2-enoyl-[acp] <=> Octanoyl-[acp]. Octanoyl-[acp] + NAD+ <=> trans-Oct-2-enoyl-[acp] + NADH + H+ (R04958, EC 1.3.1.9). Catalysed by enoyl-[acyl-carrier protein] reductase I: 107412646, 107432338. Alternatively: Octanoyl-[acp] + NADP+ <=> trans-Oct-2-enoyl-[acp] + NADPH + H+ (R04959, EC 1.3.1.10, 1.3.1.-). Catalysed by enoyl-[acyl-carrier protein] reductase I: 107412646, 107432338; mitochondrial enoyl-[acyl-carrier protein] reductase / trans-2-enoyl-CoA reductase: 107411154.
13) Octanoyl-[acp] + Malonyl-[acyl-carrier protein] <=> 3-Oxodecanoyl-[acp]. Octanoyl-[acp] + Malonyl-[acyl-carrier protein] <=> 3-Oxodecanoyl-[acp] + CO2 + Acyl-carrier protein (R04960, EC 2.3.1.179). Catalysed by 3-oxoacyl-[acyl-carrier-protein] synthase II: 107413660, 107417390, 107429805, 107434661, 107434672, 112492556, 125419388, 125423791.
14) 3-Oxodecanoyl-[acp] <=> (3R)-3-Hydroxydecanoyl-[acyl-carrier protein]. (3R)-3-Hydroxydecanoyl-[acyl-carrier protein] + NADP+ <=> 3-Oxodecanoyl-[acp] + NADPH (R04534, EC 1.1.1.100). Catalysed by 3-oxoacyl-[acyl-carrier protein] reductase: 107418159, 107428383, 107435286, 107435309, 132805139.
15) (3R)-3-Hydroxydecanoyl-[acyl-carrier protein] <=> trans-Dec-2-enoyl-[acp]. (3R)-3-Hydroxydecanoyl-[acyl-carrier protein] <=> trans-Dec-2-enoyl-[acp] + H2O (R04535, EC 4.2.1.59). Catalysed by 3-hydroxyacyl-[acyl-carrier-protein] dehydratase: 107425433, 107427465.
16) trans-Dec-2-enoyl-[acp] <=> Decanoyl-[acp]. Decanoyl-[acp] + NAD+ <=> trans-Dec-2-enoyl-[acp] + NADH + H+ (R04961, EC 1.3.1.9). Catalysed by enoyl-[acyl-carrier protein] reductase I: 107412646, 107432338. Alternatively: Decanoyl-[acp] + NADP+ <=> trans-Dec-2-enoyl-[acp] + NADPH + H+ (R04962, EC 1.3.1.10, 1.3.1.-). Catalysed by enoyl-[acyl-carrier protein] reductase I: 107412646, 107432338; mitochondrial enoyl-[acyl-carrier protein] reductase / trans-2-enoyl-CoA reductase: 107411154.
17) Decanoyl-[acp] + Malonyl-[acyl-carrier protein] <=> 3-Oxododecanoyl-[acp]. Decanoyl-[acp] + Malonyl-[acyl-carrier protein] <=> 3-Oxododecanoyl-[acp] + CO2 + Acyl-carrier protein (R04963, EC 2.3.1.179). Catalysed by 3-oxoacyl-[acyl-carrier-protein] synthase II: 107413660, 107417390, 107429805, 107434661, 107434672, 112492556, 125419388, 125423791.
18) 3-Oxododecanoyl-[acp] <=> (3R)-3-Hydroxydodecanoyl-[acyl-carrier protein]. (3R)-3-Hydroxydodecanoyl-[acyl-carrier protein] + NADP+ <=> 3-Oxododecanoyl-[acp] + NADPH + H+ (R04964, EC 1.1.1.100). Catalysed by 3-oxoacyl-[acyl-carrier protein] reductase: 107418159, 107428383, 107435286, 107435309, 132805139.
19) (3R)-3-Hydroxydodecanoyl-[acyl-carrier protein] <=> trans-Dodec-2-enoyl-[acp]. (3R)-3-Hydroxydodecanoyl-[acyl-carrier protein] <=> trans-Dodec-2-enoyl-[acp] + H2O (R04965, EC 4.2.1.59). Catalysed by 3-hydroxyacyl-[acyl-carrier-protein] dehydratase: 107425433, 107427465.
20) trans-Dodec-2-enoyl-[acp] <=> Dodecanoyl-[acyl-carrier protein]. Dodecanoyl-[acyl-carrier protein] + NAD+ <=> trans-Dodec-2-enoyl-[acp] + NADH + H+ (R04724, EC 1.3.1.9). Catalysed by enoyl-[acyl-carrier protein] reductase I: 107412646, 107432338. Alternatively: Dodecanoyl-[acyl-carrier protein] + NADP+ <=> trans-Dodec-2-enoyl-[acp] + NADPH + H+ (R04725, EC 1.3.1.10, 1.3.1.-). Catalysed by enoyl-[acyl-carrier protein] reductase I: 107412646, 107432338; mitochondrial enoyl-[acyl-carrier protein] reductase / trans-2-enoyl-CoA reductase: 107411154.
21) Dodecanoyl-[acyl-carrier protein] + Malonyl-[acyl-carrier protein] <=> 3-Oxotetradecanoyl-[acp]. Dodecanoyl-[acyl-carrier protein] + Malonyl-[acyl-carrier protein] <=> 3-Oxotetradecanoyl-[acp] + CO2 + Acyl-carrier protein (R04726, EC 2.3.1.179). Catalysed by 3-oxoacyl-[acyl-carrier-protein] synthase II: 107413660, 107417390, 107429805, 107434661, 107434672, 112492556, 125419388, 125423791.
22) 3-Oxotetradecanoyl-[acp] <=> (3R)-3-Hydroxytetradecanoyl-[acyl-carrier protein]. (3R)-3-Hydroxytetradecanoyl-[acyl-carrier protein] + NADP+ <=> 3-Oxotetradecanoyl-[acp] + NADPH + H+ (R04566, EC 1.1.1.100). Catalysed by 3-oxoacyl-[acyl-carrier protein] reductase: 107418159, 107428383, 107435286, 107435309, 132805139.
23) (3R)-3-Hydroxytetradecanoyl-[acyl-carrier protein] <=> trans-Tetradec-2-enoyl-[acp]. (3R)-3-Hydroxytetradecanoyl-[acyl-carrier protein] <=> trans-Tetradec-2-enoyl-[acp] + H2O (R04568, EC 4.2.1.59). Catalysed by 3-hydroxyacyl-[acyl-carrier-protein] dehydratase: 107425433, 107427465.
24) trans-Tetradec-2-enoyl-[acp] <=> Tetradecanoyl-[acp]. Tetradecanoyl-[acp] + NAD+ <=> trans-Tetradec-2-enoyl-[acp] + NADH + H+ (R04966, EC 1.3.1.9). Catalysed by enoyl-[acyl-carrier protein] reductase I: 107412646, 107432338. Alternatively: Tetradecanoyl-[acp] + NADP+ <=> trans-Tetradec-2-enoyl-[acp] + NADPH + H+ (R04967, EC 1.3.1.10, 1.3.1.-). Catalysed by enoyl-[acyl-carrier protein] reductase I: 107412646, 107432338; mitochondrial enoyl-[acyl-carrier protein] reductase / trans-2-enoyl-CoA reductase: 107411154.
25) Tetradecanoyl-[acp] + Malonyl-[acyl-carrier protein] <=> 3-Oxohexadecanoyl-[acp]. Tetradecanoyl-[acp] + Malonyl-[acyl-carrier protein] <=> 3-Oxohexadecanoyl-[acp] + CO2 + Acyl-carrier protein (R04968, EC 2.3.1.179). Catalysed by 3-oxoacyl-[acyl-carrier-protein] synthase II: 107413660, 107417390, 107429805, 107434661, 107434672, 112492556, 125419388, 125423791.
26) 3-Oxohexadecanoyl-[acp] <=> (3R)-3-Hydroxypalmitoyl-[acyl-carrier protein]. (3R)-3-Hydroxypalmitoyl-[acyl-carrier protein] + NADP+ <=> 3-Oxohexadecanoyl-[acp] + NADPH + H+ (R04543, EC 1.1.1.100). Catalysed by 3-oxoacyl-[acyl-carrier protein] reductase: 107418159, 107428383, 107435286, 107435309, 132805139.
27) (3R)-3-Hydroxypalmitoyl-[acyl-carrier protein] <=> trans-Hexadec-2-enoyl-[acp]. (3R)-3-Hydroxypalmitoyl-[acyl-carrier protein] <=> trans-Hexadec-2-enoyl-[acp] + H2O (R04544, EC 4.2.1.59). Catalysed by 3-hydroxyacyl-[acyl-carrier-protein] dehydratase: 107425433, 107427465.
28) trans-Hexadec-2-enoyl-[acp] <=> Hexadecanoyl-[acp]. Hexadecanoyl-[acp] + NAD+ <=> trans-Hexadec-2-enoyl-[acp] + NADH + H+ (R04969, EC 1.3.1.9). Catalysed by enoyl-[acyl-carrier protein] reductase I: 107412646, 107432338. Alternatively: Hexadecanoyl-[acp] + NADP+ <=> trans-Hexadec-2-enoyl-[acp] + NADPH + H+ (R04970, EC 1.3.1.10, 1.3.1.-). Catalysed by enoyl-[acyl-carrier protein] reductase I: 107412646, 107432338; mitochondrial enoyl-[acyl-carrier protein] reductase / trans-2-enoyl-CoA reductase: 107411154.

[beta-Oxidation (module M00087, complete in this genome)]
1) Palmitoyl-CoA <=> trans-Hexadec-2-enoyl-CoA. Palmitoyl-CoA + FAD <=> trans-Hexadec-2-enoyl-CoA + FADH2 (R01279, EC 1.3.8.7). Catalysed by acyl-CoA dehydrogenase: 107433159.
2) trans-Hexadec-2-enoyl-CoA <=> (S)-3-Hydroxyhexadecanoyl-CoA. (S)-3-Hydroxyhexadecanoyl-CoA <=> trans-Hexadec-2-enoyl-CoA + H2O (R04738, EC 4.2.1.17). Catalysed by enoyl-CoA hydratase: 107418973; enoyl-CoA hydratase/3-hydroxyacyl-CoA dehydrogenase: 107431819, 107433153.
3) (S)-3-Hydroxyhexadecanoyl-CoA <=> 3-Oxopalmitoyl-CoA. (S)-3-Hydroxyhexadecanoyl-CoA + NAD+ <=> 3-Oxopalmitoyl-CoA + NADH + H+ (R04737, EC 1.1.1.211, 1.1.1.35). Catalysed by enoyl-CoA hydratase/3-hydroxyacyl-CoA dehydrogenase: 107431819, 107433153.
4) 3-Oxopalmitoyl-CoA <=> Tetradecanoyl-CoA + Acetyl-CoA. Tetradecanoyl-CoA + Acetyl-CoA <=> CoA + 3-Oxopalmitoyl-CoA (R03991, EC 2.3.1.16). Catalysed by acetyl-CoA acyltransferase 1: 107422570, 107426721, 107426722.
5) Tetradecanoyl-CoA <=> trans-Tetradec-2-enoyl-CoA. Tetradecanoyl-CoA + FAD <=> trans-Tetradec-2-enoyl-CoA + FADH2 (R03990, EC 1.3.8.7). Catalysed by acyl-CoA dehydrogenase: 107433159.
6) trans-Tetradec-2-enoyl-CoA <=> (S)-3-Hydroxytetradecanoyl-CoA. (S)-3-Hydroxytetradecanoyl-CoA <=> trans-Tetradec-2-enoyl-CoA + H2O (R04740, EC 4.2.1.17). Catalysed by enoyl-CoA hydratase: 107418973; enoyl-CoA hydratase/3-hydroxyacyl-CoA dehydrogenase: 107431819, 107433153.
7) (S)-3-Hydroxytetradecanoyl-CoA <=> 3-Oxotetradecanoyl-CoA. (S)-3-Hydroxytetradecanoyl-CoA + NAD+ <=> 3-Oxotetradecanoyl-CoA + NADH (R04739, EC 1.1.1.211, 1.1.1.35). Catalysed by enoyl-CoA hydratase/3-hydroxyacyl-CoA dehydrogenase: 107431819, 107433153.
8) 3-Oxotetradecanoyl-CoA <=> Lauroyl-CoA + Acetyl-CoA. Lauroyl-CoA + Acetyl-CoA <=> CoA + 3-Oxotetradecanoyl-CoA (R03858, EC 2.3.1.16). Catalysed by acetyl-CoA acyltransferase 1: 107422570, 107426721, 107426722.
9) Lauroyl-CoA <=> 2-trans-Dodecenoyl-CoA. Lauroyl-CoA + FAD <=> 2-trans-Dodecenoyl-CoA + FADH2 (R03857, EC 1.3.8.7). Catalysed by acyl-CoA dehydrogenase: 107433159.
10) 2-trans-Dodecenoyl-CoA <=> (S)-3-Hydroxydodecanoyl-CoA. (S)-3-Hydroxydodecanoyl-CoA <=> 2-trans-Dodecenoyl-CoA + H2O (R04170, EC 4.2.1.17). Catalysed by enoyl-CoA hydratase: 107418973; enoyl-CoA hydratase/3-hydroxyacyl-CoA dehydrogenase: 107431819, 107433153.
11) (S)-3-Hydroxydodecanoyl-CoA <=> 3-Oxododecanoyl-CoA. (S)-3-Hydroxydodecanoyl-CoA + NAD+ <=> 3-Oxododecanoyl-CoA + NADH + H+ (R04741, EC 1.1.1.211, 1.1.1.35). Catalysed by enoyl-CoA hydratase/3-hydroxyacyl-CoA dehydrogenase: 107431819, 107433153.
12) 3-Oxododecanoyl-CoA <=> Decanoyl-CoA + Acetyl-CoA. Decanoyl-CoA + Acetyl-CoA <=> CoA + 3-Oxododecanoyl-CoA (R04742, EC 2.3.1.16). Catalysed by acetyl-CoA acyltransferase 1: 107422570, 107426721, 107426722.
13) Decanoyl-CoA <=> trans-Dec-2-enoyl-CoA. Decanoyl-CoA + FAD <=> trans-Dec-2-enoyl-CoA + FADH2 (R04754, EC 1.3.8.7). Catalysed by acyl-CoA dehydrogenase: 107433159.
14) trans-Dec-2-enoyl-CoA <=> (S)-Hydroxydecanoyl-CoA. (S)-Hydroxydecanoyl-CoA <=> trans-Dec-2-enoyl-CoA + H2O (R04744, EC 4.2.1.17). Catalysed by enoyl-CoA hydratase: 107418973; enoyl-CoA hydratase/3-hydroxyacyl-CoA dehydrogenase: 107431819, 107433153.
15) (S)-Hydroxydecanoyl-CoA <=> 3-Oxodecanoyl-CoA. (S)-Hydroxydecanoyl-CoA + NAD+ <=> 3-Oxodecanoyl-CoA + NADH + H+ (R04743, EC 1.1.1.211, 1.1.1.35). Catalysed by enoyl-CoA hydratase/3-hydroxyacyl-CoA dehydrogenase: 107431819, 107433153.
16) 3-Oxodecanoyl-CoA <=> Octanoyl-CoA + Acetyl-CoA. Octanoyl-CoA + Acetyl-CoA <=> CoA + 3-Oxodecanoyl-CoA (R03778, EC 2.3.1.16). Catalysed by acetyl-CoA acyltransferase 1: 107422570, 107426721, 107426722.
17) Octanoyl-CoA <=> trans-Oct-2-enoyl-CoA. Octanoyl-CoA + FAD <=> trans-Oct-2-enoyl-CoA + FADH2 (R03777, EC 1.3.8.7). Catalysed by acyl-CoA dehydrogenase: 107433159.
18) trans-Oct-2-enoyl-CoA <=> (S)-3-Hydroxyoctanoyl-CoA. (S)-3-Hydroxyoctanoyl-CoA <=> trans-Oct-2-enoyl-CoA + H2O (R04746, EC 4.2.1.17). Catalysed by enoyl-CoA hydratase: 107418973; enoyl-CoA hydratase/3-hydroxyacyl-CoA dehydrogenase: 107431819, 107433153.
19) (S)-3-Hydroxyoctanoyl-CoA <=> 3-Oxooctanoyl-CoA. (S)-3-Hydroxyoctanoyl-CoA + NAD+ <=> 3-Oxooctanoyl-CoA + NADH + H+ (R04745, EC 1.1.1.211, 1.1.1.35). Catalysed by enoyl-CoA hydratase/3-hydroxyacyl-CoA dehydrogenase: 107431819, 107433153.
20) 3-Oxooctanoyl-CoA <=> Hexanoyl-CoA + Acetyl-CoA. Hexanoyl-CoA + Acetyl-CoA <=> CoA + 3-Oxooctanoyl-CoA (R04747, EC 2.3.1.16). Catalysed by acetyl-CoA acyltransferase 1: 107422570, 107426721, 107426722.
21) Hexanoyl-CoA <=> trans-Hex-2-enoyl-CoA. Hexanoyl-CoA + FAD <=> trans-Hex-2-enoyl-CoA + FADH2 (R04751, EC 1.3.8.7). Catalysed by acyl-CoA dehydrogenase: 107433159.
22) trans-Hex-2-enoyl-CoA <=> (S)-Hydroxyhexanoyl-CoA. (S)-Hydroxyhexanoyl-CoA <=> trans-Hex-2-enoyl-CoA + H2O (R04749, EC 4.2.1.17). Catalysed by enoyl-CoA hydratase: 107418973; enoyl-CoA hydratase/3-hydroxyacyl-CoA dehydrogenase: 107431819, 107433153.
23) (S)-Hydroxyhexanoyl-CoA <=> 3-Oxohexanoyl-CoA. (S)-Hydroxyhexanoyl-CoA + NAD+ <=> 3-Oxohexanoyl-CoA + NADH + H+ (R04748, EC 1.1.1.211, 1.1.1.35). Catalysed by enoyl-CoA hydratase/3-hydroxyacyl-CoA dehydrogenase: 107431819, 107433153.
24) 3-Oxohexanoyl-CoA <=> Butanoyl-CoA + Acetyl-CoA. Acetyl-CoA + Butanoyl-CoA <=> CoA + 3-Oxohexanoyl-CoA (R01177, EC 2.3.1.16, 2.3.1.9). Catalysed by acetyl-CoA C-acetyltransferase: 107415786, 107416820; acetyl-CoA acyltransferase 1: 107422570, 107426721, 107426722.
25) Butanoyl-CoA <=> Crotonoyl-CoA. Butanoyl-CoA + FAD <=> FADH2 + Crotonoyl-CoA (R01175, EC 1.3.8.7). Catalysed by acyl-CoA dehydrogenase: 107433159.
26) Crotonoyl-CoA <=> (S)-3-Hydroxybutanoyl-CoA. (S)-3-Hydroxybutanoyl-CoA <=> Crotonoyl-CoA + H2O (R03026, EC 4.2.1.17). Catalysed by enoyl-CoA hydratase: 107418973; enoyl-CoA hydratase/3-hydroxyacyl-CoA dehydrogenase: 107431819, 107433153.
27) (S)-3-Hydroxybutanoyl-CoA <=> Acetoacetyl-CoA. (S)-3-Hydroxybutanoyl-CoA + NAD+ <=> Acetoacetyl-CoA + NADH + H+ (R01975, EC 1.1.1.35). Catalysed by enoyl-CoA hydratase/3-hydroxyacyl-CoA dehydrogenase: 107431819, 107433153.
28) Acetoacetyl-CoA <=> Acetyl-CoA. 2 Acetyl-CoA <=> CoA + Acetoacetyl-CoA (R00238, EC 2.3.1.16, 2.3.1.9). Catalysed by acetyl-CoA C-acetyltransferase: 107415786, 107416820; acetyl-CoA acyltransferase 1: 107422570, 107426721, 107426722.

[Phytosterol biosynthesis, squalene 2,3-epoxide => campesterol/sitosterol (module M00917, complete in this genome)]
1) (S)-2,3-Epoxysqualene <=> Cycloartenol (R03200, EC 5.4.99.8). Catalysed by cycloartenol synthase: 107417571, 107417572, 107428102.
2) Cycloartenol <=> 24-Methylidenecycloartanol. Cycloartenol + S-Adenosyl-L-methionine <=> 24-Methylidenecycloartanol + S-Adenosyl-L-homocysteine (R07481, EC 2.1.1.41). Catalysed by sterol 24-C-methyltransferase: 107425735.
3) 24-Methylidenecycloartanol <=> 3beta-Hydroxy-4beta,14alpha-dimethyl-9beta,19-cyclo-5alpha-ergost-24(24(1))-en-4alpha-carboxylate. 24-Methylidenecycloartanol + 6 Ferrocytochrome b5 + 3 Oxygen + 6 H+ <=> 3beta-Hydroxy-4beta,14alpha-dimethyl-9beta,19-cyclo-5alpha-ergost-24(24(1))-en-4alpha-carboxylate + 6 Ferricytochrome b5 + 4 H2O (R12377, EC 1.14.18.10). Catalysed by plant 4,4-dimethylsterol C-4alpha-methyl-monooxygenase: 107430251, 107435696.
4) 3beta-Hydroxy-4beta,14alpha-dimethyl-9beta,19-cyclo-5alpha-ergost-24(24(1))-en-4alpha-carboxylate <=> Cycloeucalenone. 3beta-Hydroxy-4beta,14alpha-dimethyl-9beta,19-cyclo-5alpha-ergost-24(24(1))-en-4alpha-carboxylate + NAD+ <=> Cycloeucalenone + NADH + CO2 + H+ (R12371, EC 1.1.1.418). Catalysed by plant 3beta-hydroxysteroid-4alpha-carboxylate 3-dehydrogenase: 107405093, 107420046.
5) Cycloeucalenone <=> Cycloeucalenol. Reaction R12399. No gene is listed for this step.
6) Cycloeucalenol <=> Obtusifoliol (R03775, EC 5.5.1.9). Catalysed by cycloeucalenol cycloisomerase: 107404400.
7) Obtusifoliol <=> 4alpha-Methyl-5alpha-ergosta-8,14,24(28)-trien-3beta-ol. Obtusifoliol + 3 [Reduced NADPH---hemoprotein reductase] + 3 Oxygen <=> 4alpha-Methyl-5alpha-ergosta-8,14,24(28)-trien-3beta-ol + Formate + 3 [Oxidized NADPH---hemoprotein reductase] + 4 H2O (R05731, EC 1.14.14.154). Catalysed by sterol 14alpha-demethylase: 107431761.
8) 4alpha-Methyl-5alpha-ergosta-8,14,24(28)-trien-3beta-ol <=> 4alpha-Methylfecosterol. 4alpha-Methyl-5alpha-ergosta-8,14,24(28)-trien-3beta-ol + NADPH + H+ <=> 4alpha-Methylfecosterol + NADP+ (R07483, EC 1.3.1.70). Catalysed by Delta14-sterol reductase: 107432135.
9) 4alpha-Methylfecosterol <=> 24-Methylenelophenol (R07484, EC 5.3.3.5). Catalysed by cholestenol Delta-isomerase: 107431850.
10) 24-Methylenelophenol <=> 24-Ethylidenelophenol. S-Adenosyl-L-methionine + 24-Methylenelophenol <=> S-Adenosyl-L-homocysteine + 24-Ethylidenelophenol (R05776, EC 2.1.1.143). Catalysed by 24-methylenesterol C-methyltransferase: 107422799, 107427347, 125424100.
11) 24-Ethylidenelophenol <=> 4alpha-Carboxy-stigmasta-7,24(24(1))-dien-3beta-ol. 24-Ethylidenelophenol + 6 Ferrocytochrome b5 + 3 Oxygen + 6 H+ <=> 4alpha-Carboxy-stigmasta-7,24(24(1))-dien-3beta-ol + 6 Ferricytochrome b5 + 4 H2O (R12379, EC 1.14.18.11). Catalysed by plant 4alpha-monomethylsterol monooxygenase: 107410870.
12) 4alpha-Carboxy-stigmasta-7,24(24(1))-dien-3beta-ol <=> Avenastenone. 4alpha-Carboxy-stigmasta-7,24(24(1))-dien-3beta-ol + NAD+ <=> Avenastenone + NADH + CO2 + H+ (R12376, EC 1.1.1.418). Catalysed by plant 3beta-hydroxysteroid-4alpha-carboxylate 3-dehydrogenase: 107405093, 107420046.
13) Avenastenone <=> Delta7-Avenasterol. Reaction R12401. No gene is listed for this step.
14) Delta7-Avenasterol <=> 5-Dehydroavenasterol. Delta7-Avenasterol + 2 Ferrocytochrome b5 + Oxygen + 2 H+ <=> 5-Dehydroavenasterol + 2 Ferricytochrome b5 + 2 H2O (R07486, EC 1.14.19.20). Catalysed by Delta7-sterol 5-desaturase: 125421776.
15) 5-Dehydroavenasterol <=> Isofucosterol (R07487, EC 1.3.1.21). Catalysed by 7-dehydrocholesterol reductase: 112490083.
16) Isofucosterol <=> beta-Sitosterol. Isofucosterol + NADPH + H+ <=> beta-Sitosterol + NADP+ (R07488, EC 1.3.1.-). Catalysed by Delta24-sterol reductase: 125418608.
17) From the product of step 9: 24-Methylenelophenol <=> 3beta-Hydroxyergosta-7,24(24(1))-dien-4alpha-carboxylate. 24-Methylenelophenol + 6 Ferrocytochrome b5 + 3 Oxygen + 6 H+ <=> 3beta-Hydroxyergosta-7,24(24(1))-dien-4alpha-carboxylate + 6 Ferricytochrome b5 + 4 H2O (R12378, EC 1.14.18.11). Catalysed by plant 4alpha-monomethylsterol monooxygenase: 107410870.
18) 3beta-Hydroxyergosta-7,24(24(1))-dien-4alpha-carboxylate <=> Episterone. 3beta-Hydroxyergosta-7,24(24(1))-dien-4alpha-carboxylate + NAD+ <=> Episterone + NADH + CO2 + H+ (R12375, EC 1.1.1.418). Catalysed by plant 3beta-hydroxysteroid-4alpha-carboxylate 3-dehydrogenase: 107405093, 107420046.
19) Episterone <=> Episterol. Reaction R12400. No gene is listed for this step.
20) Episterol <=> 5-Dehydroepisterol. Episterol + 2 Ferrocytochrome b5 + Oxygen + 2 H+ <=> 5-Dehydroepisterol + 2 Ferricytochrome b5 + 2 H2O (R07491, EC 1.14.19.20). Catalysed by Delta7-sterol 5-desaturase: 125421776.
21) 5-Dehydroepisterol <=> 24-Methylenecholesterol (R07492, EC 1.3.1.21). Catalysed by 7-dehydrocholesterol reductase: 112490083.
22) 24-Methylenecholesterol <=> Campesterol. 24-Methylenecholesterol + NADPH + H+ <=> Campesterol + NADP+ (R07493, EC 1.3.1.-). Catalysed by Delta24-sterol reductase: 125418608.

[N-glycan precursor biosynthesis (module M00055, complete in this genome)]
1) Dolichyl phosphate <=> N-Acetyl-D-glucosaminyldiphosphodolichol. UDP-N-acetyl-alpha-D-glucosamine + Dolichyl phosphate <=> UMP + N-Acetyl-D-glucosaminyldiphosphodolichol (R05969, EC 2.7.8.15). Catalysed by UDP-N-acetylglucosamine--dolichyl-phosphate N-acetylglucosaminephosphotransferase: 107412360.
2) N-Acetyl-D-glucosaminyldiphosphodolichol <=> N,N'-Chitobiosyldiphosphodolichol. UDP-N-acetyl-D-glucosamine + N-Acetyl-D-glucosaminyldiphosphodolichol <=> UDP + N,N'-Chitobiosyldiphosphodolichol (R05970, EC 2.4.1.141). Catalysed by beta-1,4-N-acetylglucosaminyltransferase: 107411984; beta-1,4-N-acetylglucosaminyltransferase: 107425341.
3) N,N'-Chitobiosyldiphosphodolichol <=> (GlcNAc)2 (Man)1 (PP-Dol)1. GDP-D-mannose + N,N'-Chitobiosyldiphosphodolichol <=> GDP + G00003 (R05972, EC 2.4.1.142). Catalysed by beta-1,4-mannosyltransferase: 107423363.
4) (GlcNAc)2 (Man)1 (PP-Dol)1 <=> (GlcNAc)2 (Man)2 (PP-Dol)1. GDP-D-mannose + G00003 <=> GDP + G00004 (R05973, EC 2.4.1.132). Catalysed by alpha-1,3/alpha-1,6-mannosyltransferase: 107403902, 107432555.
5) (GlcNAc)2 (Man)2 (PP-Dol)1 <=> (GlcNAc)2 (Man)3 (PP-Dol)1. GDP-D-mannose + G00004 <=> GDP + G00005 (R06238, EC 2.4.1.257). Catalysed by alpha-1,3/alpha-1,6-mannosyltransferase: 107403902, 107432555.
6) (GlcNAc)2 (Man)3 (PP-Dol)1 <=> (GlcNAc)2 (Man)4 (PP-Dol)1. G00005 + GDP-D-mannose <=> G10526 + GDP (R06127, EC 2.4.1.131). Catalysed by alpha-1,2-mannosyltransferase: 107404558.
7) (GlcNAc)2 (Man)4 (PP-Dol)1 <=> (GlcNAc)2 (Man)5 (PP-Dol)1. G10526 + GDP-D-mannose <=> G00006 + GDP (R06128, EC 2.4.1.131). Catalysed by alpha-1,2-mannosyltransferase: 107404558.
8) (GlcNAc)2 (Man)5 (PP-Dol)1 <=> (GlcNAc)2 (Man)6 (PP-Dol)1. Dolichyl phosphate D-mannose + G00006 <=> Dolichyl phosphate + G10595 (R06258, EC 2.4.1.258). Catalysed by alpha-1,3-mannosyltransferase: 107426367.
9) (GlcNAc)2 (Man)6 (PP-Dol)1 <=> (GlcNAc)2 (Man)7 (PP-Dol)1. Dolichyl phosphate D-mannose + G10595 <=> Dolichyl phosphate + G10596 (R06259, EC 2.4.1.259). Catalysed by alpha-1,2-mannosyltransferase: 107432495.
10) (GlcNAc)2 (Man)7 (PP-Dol)1 <=> (GlcNAc)2 (Man)8 (PP-Dol)1. Dolichyl phosphate D-mannose + G10596 <=> Dolichyl phosphate + G10597 (R06260, EC 2.4.1.260). Catalysed by alpha-1,6-mannosyltransferase: 132803813.
11) (GlcNAc)2 (Man)8 (PP-Dol)1 <=> (GlcNAc)2 (Man)9 (PP-Dol)1. Dolichyl phosphate D-mannose + G10597 <=> Dolichyl phosphate + G00007 (R06261, EC 2.4.1.261). Catalysed by alpha-1,2-mannosyltransferase: 107432495.
12) From the substrate of step 1: Dolichyl phosphate <=> Dolichyl beta-D-glucosyl phosphate. UDP-glucose + Dolichyl phosphate <=> UDP + Dolichyl beta-D-glucosyl phosphate (R01005, EC 2.4.1.117). Catalysed by dolichyl-phosphate beta-glucosyltransferase: 107413474.
13) Dolichyl beta-D-glucosyl phosphate + (GlcNAc)2 (Man)9 (PP-Dol)1 <=> (Glc)1 (GlcNAc)2 (Man)9 (PP-Dol)1. Dolichyl D-glucosyl phosphate + G00007 <=> Dolichyl phosphate + G10598 (R06262, EC 2.4.1.267). Catalysed by alpha-1,3-glucosyltransferase: 107434554.
14) (Glc)1 (GlcNAc)2 (Man)9 (PP-Dol)1 <=> (Glc)2 (GlcNAc)2 (Man)9 (PP-Dol)1. Dolichyl D-glucosyl phosphate + G10598 <=> Dolichyl phosphate + G10599 (R06263, EC 2.4.1.265). Catalysed by alpha-1,3-glucosyltransferase: 107405216.
15) (Glc)2 (GlcNAc)2 (Man)9 (PP-Dol)1 <=> (Glc)3 (GlcNAc)2 (Man)9 (PP-Dol)1. Dolichyl D-glucosyl phosphate + G10599 <=> Dolichyl phosphate + G00008 (R06264, EC 2.4.1.256). Catalysed by alpha-1,2-glucosyltransferase: 107430592.

[Reductive pentose phosphate cycle (Calvin cycle) (module M00165, complete in this genome)]
1) CO2 + D-Ribulose 1,5-bisphosphate <=> 3-Phospho-D-glycerate. D-Ribulose 1,5-bisphosphate + CO2 + H2O <=> 2 3-Phospho-D-glycerate (R00024, EC 4.1.1.39). Catalysed by ribulose-bisphosphate carboxylase large chain: rbcL (27963855); ribulose-bisphosphate carboxylase small chain: 107403244, 107417353, 107429454.
2) 3-Phospho-D-glycerate <=> 3-Phospho-D-glyceroyl phosphate. ATP + 3-Phospho-D-glycerate <=> ADP + 3-Phospho-D-glyceroyl phosphate (R01512, EC 2.7.2.3). Catalysed by phosphoglycerate kinase: 107417915, 107417916, 107431911.
3) 3-Phospho-D-glyceroyl phosphate <=> D-Glyceraldehyde 3-phosphate. D-Glyceraldehyde 3-phosphate + Orthophosphate + NAD+ <=> 3-Phospho-D-glyceroyl phosphate + NADH + H+ (R01061, EC 1.2.1.12). Catalysed by glyceraldehyde 3-phosphate dehydrogenase (phosphorylating): 107412780, GAPDH (107418185), 107421536, 107428378. Alternatively: D-Glyceraldehyde 3-phosphate + Orthophosphate + NADP+ <=> 3-Phospho-D-glyceroyl phosphate + NADPH + H+ (R01063, EC 1.2.1.13). Catalysed by glyceraldehyde-3-phosphate dehydrogenase (NADP+) (phosphorylating): 107419772, 107427982.
4) D-Glyceraldehyde 3-phosphate <=> Glycerone phosphate (R01015, EC 5.3.1.1). Catalysed by triosephosphate isomerase (TIM): 107410997, 107413459, 107427583.
5) D-Glyceraldehyde 3-phosphate + Glycerone phosphate <=> D-Fructose 1,6-bisphosphate. D-Fructose 1,6-bisphosphate <=> Glycerone phosphate + D-Glyceraldehyde 3-phosphate (R01068, EC 4.1.2.13). Catalysed by fructose-bisphosphate aldolase, class I: 107407446, 107413340, 107426784, 107432148, 125419437.
6) D-Fructose 1,6-bisphosphate <=> D-Fructose 6-phosphate. D-Fructose 1,6-bisphosphate + H2O <=> D-Fructose 6-phosphate + Orthophosphate (R00762, EC 3.1.3.11). Catalysed by fructose-1,6-bisphosphatase I: 107421671, 107427681, 107430709, 107430723.
7) D-Fructose 6-phosphate + D-Glyceraldehyde 3-phosphate <=> D-Erythrose 4-phosphate + D-Xylulose 5-phosphate (R01067, EC 2.2.1.1). Catalysed by transketolase: 107423610.
8) D-Erythrose 4-phosphate + Glycerone phosphate <=> Sedoheptulose 1,7-bisphosphate. Sedoheptulose 1,7-bisphosphate <=> Glycerone phosphate + D-Erythrose 4-phosphate (R01829, EC 4.1.2.13). Catalysed by fructose-bisphosphate aldolase, class I: 107407446, 107413340, 107426784, 107432148, 125419437.
9) From the product of step 7: D-Erythrose 4-phosphate + D-Fructose 6-phosphate <=> Sedoheptulose 7-phosphate + D-Glyceraldehyde 3-phosphate. Sedoheptulose 7-phosphate + D-Glyceraldehyde 3-phosphate <=> D-Erythrose 4-phosphate + D-Fructose 6-phosphate (R08575, EC 2.2.1.2). Catalysed by transaldolase: 107429684, 107430300.
10) From the product of step 8: Sedoheptulose 1,7-bisphosphate <=> Sedoheptulose 7-phosphate. Sedoheptulose 1,7-bisphosphate + H2O <=> Sedoheptulose 7-phosphate + Orthophosphate (R01845, EC 3.1.3.37). Catalysed by sedoheptulose-bisphosphatase: 107403731, 107413771.
11) Sedoheptulose 7-phosphate + D-Glyceraldehyde 3-phosphate <=> D-Ribose 5-phosphate + D-Xylulose 5-phosphate (R01641, EC 2.2.1.1). Catalysed by transketolase: 107423610.
12) D-Ribose 5-phosphate <=> D-Ribulose 5-phosphate (R01056, EC 5.3.1.6). Catalysed by ribose 5-phosphate isomerase A: 107412211, 107429360, 107433843.
13) From the product of step 11: D-Xylulose 5-phosphate <=> D-Ribulose 5-phosphate. D-Ribulose 5-phosphate <=> D-Xylulose 5-phosphate (R01529, EC 5.1.3.1). Catalysed by ribulose-phosphate 3-epimerase: 107419187, 107427868.
14) D-Ribulose 5-phosphate <=> D-Ribulose 1,5-bisphosphate. ATP + D-Ribulose 5-phosphate <=> ADP + D-Ribulose 1,5-bisphosphate (R01523, EC 2.7.1.19). Catalysed by phosphoribulokinase: 107434568.

[Jasmonic acid biosynthesis (module M00113, complete in this genome)]
1) (9Z,12Z,15Z)-Octadecatrienoic acid <=> 13(S)-HPOT. (9Z,12Z,15Z)-Octadecatrienoic acid + Oxygen <=> 13(S)-HPOT (R07869, EC 1.13.11.12). Catalysed by lipoxygenase: 107409504, 107410360, 107412638, 107412653, 107412655, 107412659, 107427730, 107428338, 125423351.
2) 13(S)-HPOT <=> (9Z,15Z)-(13S)-12,13-Epoxyoctadeca-9,11,15-trienoic acid. 13(S)-HPOT <=> (9Z,15Z)-(13S)-12,13-Epoxyoctadeca-9,11,15-trienoic acid + H2O (R07863, EC 4.2.1.92). Catalysed by hydroperoxide dehydratase: 107420290, 107433928.
3) (9Z,15Z)-(13S)-12,13-Epoxyoctadeca-9,11,15-trienoic acid <=> (9S,13S,15Z)-12-Oxophyto-10,15-dienoate (R03402, EC 5.3.99.6). Catalysed by allene oxide cyclase: 107416556, 107416558, 107429485.
4) (9S,13S,15Z)-12-Oxophyto-10,15-dienoate <=> (9S,13S,15Z)-12-Oxo-10,11-dihydrophyto-15-enoate. (9S,13S,15Z)-12-Oxo-10,11-dihydrophyto-15-enoate + NADP+ <=> (9S,13S,15Z)-12-Oxophyto-10,15-dienoate + NADPH + H+ (R03401, EC 1.3.1.42). Catalysed by 12-oxophytodienoic acid reductase: 107412929, 107421474, 107421475, 107421479, 107423871, 107423912, 107423913, 107424087, 107424121, 107432179.
5) (9S,13S,15Z)-12-Oxo-10,11-dihydrophyto-15-enoate <=> OPC8-CoA. ATP + (9S,13S,15Z)-12-Oxo-10,11-dihydrophyto-15-enoate + CoA <=> AMP + Diphosphate + OPC8-CoA (R07887, EC 6.2.1.-). Catalysed by OPC-8:0 CoA ligase 1: 107413260, 107419834.
6) OPC8-CoA <=> trans-2-Enoyl-OPC8-CoA. Reaction R07888. No gene is listed for this step.
7) trans-2-Enoyl-OPC8-CoA => 3-Oxo-OPC8-CoA. 3-Hydroxy-OPC8-CoA <=> trans-2-Enoyl-OPC8-CoA + H2O (R07889, EC 4.2.1.17). Catalysed by enoyl-CoA hydratase/3-hydroxyacyl-CoA dehydrogenase: 107431819, 107433153. Alternatively: 3-Hydroxy-OPC8-CoA + NAD+ <=> 3-Oxo-OPC8-CoA + NADH + H+ (R07890, EC 1.1.1.211, 1.1.1.35). Catalysed by enoyl-CoA hydratase/3-hydroxyacyl-CoA dehydrogenase: 107431819, 107433153.
8) 3-Oxo-OPC8-CoA <=> OPC6-CoA. OPC6-CoA + Acetyl-CoA <=> CoA + 3-Oxo-OPC8-CoA (R07891, EC 2.3.1.16). Catalysed by acetyl-CoA acyltransferase 1: 107422570, 107426721, 107426722.
9) OPC6-CoA <=> trans-2-Enoyl-OPC6-CoA. Reaction R07892. No gene is listed for this step.
10) trans-2-Enoyl-OPC6-CoA => 3-Oxo-OPC6-CoA. 3-Hydroxy-OPC6-CoA <=> trans-2-Enoyl-OPC6-CoA + H2O (R07893, EC 4.2.1.17). Catalysed by enoyl-CoA hydratase/3-hydroxyacyl-CoA dehydrogenase: 107431819, 107433153. Alternatively: 3-Hydroxy-OPC6-CoA + NAD+ <=> 3-Oxo-OPC6-CoA + NADH + H+ (R07894, EC 1.1.1.211, 1.1.1.35). Catalysed by enoyl-CoA hydratase/3-hydroxyacyl-CoA dehydrogenase: 107431819, 107433153.
